Pathway: Caprolactam degradation - Salmonella enterica subsp. enterica serovar Typhimurium 798
KEGG pathway sef00930
Organism: Salmonella enterica subsp. enterica serovar Typhimurium 798 (Prokaryotes > Bacteria > Enterobacteria > Salmonella)
Projected from a reference pathway through KEGG orthologs, so not all of it need apply to this organism.
Class: Metabolism > Xenobiotics biodegradation and metabolism

[Reactions]
  5-Carboxy-2-pentenoyl-CoA => (3S)-3-Hydroxyadipyl-CoA. 5-Carboxy-2-pentenoyl-CoA + H2O <=> (3S)-3-Hydroxyadipyl-CoA (R06942, EC 4.2.1.17). Catalysed by 3-hydroxyacyl-CoA dehydrogenase / enoyl-CoA hydratase / 3-hydroxybutyryl-CoA epimerase: UMN798_2576; 3-hydroxyacyl-CoA dehydrogenase / enoyl-CoA hydratase / 3-hydroxybutyryl-CoA epimerase / enoyl-CoA isomerase: fadB (UMN798_4321).
  (3S)-3-Hydroxyadipyl-CoA => 3-Oxoadipyl-CoA. (3S)-3-Hydroxyadipyl-CoA + NAD+ <=> 3-Oxoadipyl-CoA + NADH + H+ (R06941, EC 1.1.1.35). Catalysed by 3-hydroxyacyl-CoA dehydrogenase / enoyl-CoA hydratase / 3-hydroxybutyryl-CoA epimerase: UMN798_2576; 3-hydroxyacyl-CoA dehydrogenase / enoyl-CoA hydratase / 3-hydroxybutyryl-CoA epimerase / enoyl-CoA isomerase: fadB.
